One subsystem of SRR9219822.asm1 (Gibbons-Lab/2021_microbiome_course_data), a genome-scale metabolic model of an organism or community that the file does not name: 20 reactions and 40 genes.
The model file names no subsystems; reactions are grouped by the subsystem or pathway that their identifiers have in BiGG, VMH, KEGG or MetaCyc, so a group may be only a fragment of its pathway.

1. 3-sulfino-alanine transaminase (irreversible), EC 2.6.1.1
   3-Sulfino-L-alanine + 2-Oxoglutarate + H+ <-> 3-Sulfinopyruvate + L-Glutamate  (cytosol)
   Genes: k141_102_19 or k141_153_28 or k141_22_20
   MetaNetX MNXR94980

2. Alanyl aminopeptidase (cys-gly), EC 3.4.11.1, 3.4.11.2, 3.4.11.23, 3.4.13.-, 3.4.13.18
   Cys Gly + H2O -> L-Cysteine + Glycine  (cytosol)
   Genes: k141_157_10 or k141_196_24 or k141_22_24 or k141_307_2 or k141_307_9 or k141_66_9 or (k141_34_33 and k141_66_9)
   Rhea 28783, 28784; KEGG R00899; MetaNetX MNXR95828

3. Cysteine Desulfhydrase, EC 4.4.1.1, 4.4.1.28, 4.4.1.8
   L-Cysteine + H2O -> Hydrogen sulfide + Ammonium + Pyruvate  (cytosol)
   Genes: k141_0_43 or k141_144_30 or k141_150_20 or k141_239_75 or k141_247_99 or k141_265_2 or k141_305_60
   Rhea 24931, 24932; KEGG R00782; MetaNetX MNXR96994

4. Cysteine synthase, EC 2.5.1.47, 2.5.1.65
   O-Acetyl-L-serine + Hydrogen sulfide -> Acetate + L-Cysteine + H+  (cytosol)
   Genes: k141_315_12 or k141_315_18
   Rhea 14829, 14830; KEGG R00897; MetaNetX MNXR97007

5. Cysteine desulfurase
   L-Cysteine <-> L-Alanine + Sulfur  (cytosol)
   Genes: k141_307_9
   MetaNetX MNXR138195

6. Cysteine transaminase, EC 2.6.1.1, 2.6.1.3
   2-Oxoglutarate + L-Cysteine -> L-Glutamate + Mercaptopyruvate  (cytosol)
   Genes: k141_102_19 or k141_144_14 or k141_153_28 or k141_218_27 or k141_22_20
   Rhea 17441, 17442; KEGG R00895, R00896; MetaNetX MNXR96990

7. 3-mercaptopyruvate sulfurtransferase, EC 2.8.1.2
   Hydrogen cyanide + Mercaptopyruvate -> H+ + Pyruvate + Thiocyanate  (cytosol)
   Genes: k141_163_66 or k141_165_68
   Rhea 21740, 21741; KEGG R03106; MetaNetX MNXR138585

8. Cysteine synthase, EC 2.5.1.47, 2.5.1.65
   O-Acetyl-L-serine + Hydrogen sulfide -> Acetate + L-Cysteine + H+  (cytosol)
   Genes: k141_315_12
   Rhea 14829, 14830; KEGG R00897; MetaNetX MNXR97007

9. ASPA2
   3-Sulfino-L-alanine + 2-Oxoglutarate + H+ -> 3-Sulfinopyruvate + L-Glutamate  (cytosol)
   Genes: k141_218_27

10. D-cysteine desulfhydrase, EC 4.4.1.15
   D-Cysteine + H2O -> Hydrogen sulfide + Ammonium + Pyruvate  (cytosol)
   Genes: k141_247_99
   Rhea 11268, 11269; KEGG R01874; MetaNetX MNXR96992

11. Sulfate adenyltransferase, EC 2.7.7.4
   ATP + GTP + H2O + Sulfate -> Adenosine 5'-phosphosulfate + GDP + Phosphate + Diphosphate  (cytosol)
   Genes: k141_81_97 and k141_81_98
   MetaNetX MNXR104241

12. Adenylyl-sulfate kinase, EC 2.7.1.25
   Adenosine 5'-phosphosulfate + ATP -> ADP + H+ + 3'-Phosphoadenylyl sulfate  (cytosol)
   Genes: k141_81_96 or k141_81_97 or (k141_81_97 and k141_81_98)
   Rhea 24152, 24153; KEGG R00509; MetaNetX MNXR95159

13. Phosphoadenylyl-sulfate reductase (thioredoxin), EC 1.8.4.8
   3'-Phosphoadenylyl sulfate + Reduced thioredoxin -> 2 H+ + Adenosine 3',5'-bisphosphate + Sulfite + Oxidized thioredoxin  (cytosol)
   Genes: k141_218_25 or k141_280_16 or k141_307_63 or k141_81_109 or k141_84_16 or (k141_307_63 and k141_81_109) or (k141_81_109 and k141_84_16)
   KEGG R02021; MetaNetX MNXR102376

14. 3',5'-bisphosphate nucleotidase, EC 3.1.3.7, 3.1.3.97
   H2O + Adenosine 3',5'-bisphosphate -> AMP + Phosphate  (cytosol)
   Genes: k141_23_18 or k141_81_90
   Rhea 10040, 10041; KEGG R00188; MetaNetX MNXR96321

15. Sulfite reductase (NADPH2), EC 1.8.1.2
   5 H+ + 3 NADPH + Sulfite -> 3 H2O + Hydrogen sulfide + 3 NADP+  (cytosol)
   Genes: k141_81_110 or k141_81_111 or (k141_81_110 and k141_81_111)
   Rhea 13801, 13802; KEGG R00858; MetaNetX MNXR104650

16. Phosphoadenylyl-sulfate reductase (glutaredoxin), EC 1.8.4.8
   Glutaredoxin (reduced) + 3'-Phosphoadenylyl sulfate -> Glutaredoxin (oxidized) + 2 H+ + Adenosine 3',5'-bisphosphate + Sulfite  (cytosol)
   Genes: k141_239_41 or k141_308_28 or k141_309_53 or k141_81_109 or (k141_228_24 and k141_81_109) or (k141_239_41 and k141_81_109) or (k141_308_28 and k141_81_109) or (k141_309_53 and k141_81_109)
   MetaNetX MNXR102377

17. Serine O-acetyltransferase, EC 2.3.1.30
   Acetyl-CoA + L-Serine <-> O-Acetyl-L-serine + CoA  (cytosol)
   Genes: k141_309_56
   Rhea 24560, 24561; KEGG R00586; MetaNetX MNXR104275

18. Cysteine synthase  Thiosulfate, EC 2.5.1.47, 2.5.1.49, 4.2.99.8
   O-Acetyl-L-serine + Reduced thioredoxin + Thiosulfate -> Acetate + L-Cysteine + H+ + Sulfite + Oxidized thioredoxin  (cytosol)
   Genes: k141_315_12 or k141_315_18
   KEGG R04859; MetaNetX MNXR95636

19. O-acetyl-L-serine sulfhydrylase, EC 2.5.1.47
   O-Acetyl-L-serine + Thiosulfate -> Acetate + S-Sulfo-L-cysteine  (cytosol)
   Genes: k141_0_43 or k141_315_12 or k141_315_18
   Rhea 30891, 30892; KEGG R03132; MetaNetX MNXR95415

20. S-sulfo-L-cysteine sulfite lyase
   2 Reduced glutathione + S-Sulfo-L-cysteine -> L-Cysteine + Oxidized glutathione + H+ + Sulfite  (cytosol)
   MetaNetX MNXR104299

Subsystem: Cysteine Metabolism